De Novo Triacylglycerol Biosynthesis TG(15:0/22:2(13Z,16Z)/20:2(11Z,14Z)) (SMP0032715, PW033615)

Organism: Homo sapiens
Category: Metabolite Pathway / Metabolic

Summary
A triglyceride (TG, triacylglycerol, TAG, or triacylglyceride) is an ester derived from glycerol and three fatty acids. Triglycerides are the main constituents of body fat in humans and other animals, as well as vegetable fat. They are also present in the blood to enable the bidirectional transference of adipose fat and blood glucose from the liver, and are a major component of human skin oils. (Wikipedia) De novo biosynthesis of triglycerides is also known as the phosphatidic acid pathway, and it is mainly associated with the liver and adipose tissue. All membrane-localized enzymes are coloured dark green in the image. First, dihydroxyacetone phosphate (or glycerone phosphate) from glycolysis is used by the cytosolic enzyme glycerol-3-phosphate dehydrogenase [NAD(+)] to synthesize sn-glycerol 3-phosphate. Second, the mitochondrial outer membrane enzyme glycerol-3-phosphate acyltransferase esterifies an acyl-group to the sn-1 position of sn-glycerol 3-phosphate to form 1-acyl-sn-glycerol 3-phosphate (lysophosphatidic acid or LPA). The next three steps are localized to the endoplasmic reticulum membrane. The enzyme 1-acyl-sn-glycerol-3-phosphate acyltransferase converts LPA into phosphatidic acid (1,2-diacyl-sn-glycerol 3-phosphate) by esterifying an acyl-group to the sn-2 position of the glycerol backbone. Next, magnesium-dependent phosphatidate phosphatase catalyzes the conversion of phosphatidic acid into diacylglycerol. Last, the enzyme diacylglycerol O-acyltransferase synthesizes triacylglycerol from diacylglycerol and a fatty acyl-CoA.

Proteins
Glycerol-3-phosphate acyltransferase 1, mitochondrial (GPAM, Q9HCL2); Glycerol-3-phosphate dehydrogenase [NAD(+)], cytoplasmic (GPD1, P21695); 1-acyl-sn-glycerol-3-phosphate acyltransferase alpha (AGPAT1, Q99943); Diacylglycerol O-acyltransferase 1 (DGAT1, O75907); Phosphatidate phosphatase LPIN1 (LPIN1, Q14693)

Metabolites
Coenzyme A; DG(15:0/22:2(13Z,16Z)/0:0); Dihydroxyacetone phosphate; Docosadienoyl-CoA; Eicosadienoyl-CoA; Glycerol 3-phosphate; Hydrogen Ion; LPA(15:0/0:0); NAD; NADH; PA(15:0/22:2(13Z,16Z)); Pentadecanoyl-CoA; Phosphate; TG(15:0/22:2(13Z,16Z)/20:2(11Z,14Z)); Water

Reactions
1. NADH + Dihydroxyacetone phosphate + Hydrogen Ion => NAD + Glycerol 3-phosphate; enzyme: Glycerol-3-phosphate dehydrogenase [NAD(+)], cytoplasmic (GPD1)
2. Pentadecanoyl-CoA + Glycerol 3-phosphate => Coenzyme A + LPA(15:0/0:0); enzyme: Glycerol-3-phosphate acyltransferase 1, mitochondrial (GPAM)
3. LPA(15:0/0:0) + Docosadienoyl-CoA => Coenzyme A + PA(15:0/22:2(13Z,16Z)); enzyme: 1-acyl-sn-glycerol-3-phosphate acyltransferase alpha (AGPAT1)
4. Water + PA(15:0/22:2(13Z,16Z)) => DG(15:0/22:2(13Z,16Z)/0:0) + Phosphate; enzyme: Phosphatidate phosphatase LPIN1 (LPIN1)
5. Eicosadienoyl-CoA + DG(15:0/22:2(13Z,16Z)/0:0) => TG(15:0/22:2(13Z,16Z)/20:2(11Z,14Z)) + Coenzyme A; enzyme: Diacylglycerol O-acyltransferase 1 (DGAT1)

Linked pathways
Glycolysis via Dihydroxyacetone phosphate

References
PMID 18238778, PMID 21873652, PMID 16214399, PMID 8944226, PMID 24549054, PMID 7772607, PMID 14702039, PMID 17974005